A KEGG organism pathway
Organism: Bacillus anthracis SVA11 (Prokaryotes > Bacteria > Bacilli > Bacillus)
Derived from the reference map by orthology, which does not show that the pathway is active here.

Reactions:
* 4-Methylcatechol => 2-Hydroxy-5-methyl-cis,cis-muconic semialdehyde. 4-Methylcatechol + Oxygen <=> 2-Hydroxy-5-methyl-cis,cis-muconic semialdehyde (R05295, EC 1.13.11.2). Catalysed by catechol 2,3-dioxygenase: BAPAT_3434, BAPAT_4403.
* 2-Hydroxy-5-methyl-cis,cis-muconate <=> 2-Oxo-5-methyl-cis-muconate (R05389, EC 5.3.2.6). Catalysed by 4-oxalocrotonate tautomerase: BAPAT_5393.
* 2,3-Dihydroxytoluene => 2-Hydroxy-6-keto-2,4-heptadienoate. 2,3-Dihydroxytoluene + Oxygen <=> 2-Hydroxy-6-keto-2,4-heptadienoate (R04089, EC 1.13.11.2). Catalysed by catechol 2,3-dioxygenase: BAPAT_3434, BAPAT_4403.

This pathway is Xylene degradation - Bacillus anthracis SVA11.
KEGG pathway bans00622
Class: Metabolism > Xenobiotics biodegradation and metabolism
